A KEGG organism pathway
Organism: Thermotoga maritima Tma100 (Prokaryotes > Bacteria > Thermotogota > Thermotoga)
Genes are placed on KEGG's reference pathway by orthology. The organism may not use every step.

## Reactions
* D-Ribose 5-phosphate + D-Glyceraldehyde 3-phosphate + L-Glutamine => Pyridoxal phosphate. D-Ribose 5-phosphate + D-Glyceraldehyde 3-phosphate + L-Glutamine <=> Pyridoxal phosphate + L-Glutamate + 3 H2O + Orthophosphate (R10089, EC 4.3.3.6). Catalysed by pyridoxal 5'-phosphate synthase pdxS subunit: THMB_0482; pyridoxal 5'-phosphate synthase pdxT subunit: THMB_0481.
* O-Phospho-4-hydroxy-L-threonine => 4-Hydroxy-L-threonine. O-Phospho-4-hydroxy-L-threonine + H2O <=> 4-Hydroxy-L-threonine + Orthophosphate (R05086, EC 4.2.3.1). Catalysed by threonine synthase: THMB_0559.

This pathway is Vitamin B6 metabolism - Thermotoga maritima Tma100.
KEGG pathway tmq00750
Class: Metabolism > Metabolism of cofactors and vitamins

## Modules complete in this genome
* Pyridoxal phosphate biosynthesis, R5P + glyceraldehyde-3P + glutamine => pyridoxal-P (M00916)
